AGORA2 Klebsiella pneumoniae UHKPC48: Reactions with no subsystem
Organism: Klebsiella pneumoniae UHKPC48
1 reaction.

1. bio1
   0.0030965 10-Formyltetrahydrofolate + 0.0030965 2-Demethylmenaquinone 8 + 0.0030965 5-Methyltetrahydrofolate + 0.0030965 acyl carrier protein + 0.025011 Peptidoglycan polymer (n subunits) + 0.0030965 Adenosylcobalamin + 0.42793 L-alanine + 0.0030965 S-Adenosyl-L-methionine + 0.2467 L-arginine + 0.20083 L-asparagine + 0.20083 L-aspartate + 40.1102 ATP + 0.0030965 calcium(2+) + 0.0030965 Chloride + 0.010648 cardiolipin (tetraoctadecanoyl, n-C18:0) + 0.010648 cardiolipin (14-methyl-hexadecanoyl, anteiso-C17) + 0.010648 cardiolipin (15-methyl-hexadecanoyl, iso-C17) + 0.0030965 CoA + 0.0030965 Co2+ + 0.025011 core oligosaccharide lipid A + 0.084104 CTP + 0.0030965 Cu2+ + 0.076147 L-cysteine + 0.013745 dATP + 0.018294 dCTP + 0.018294 dGTP + DNA replication + 0.02504 dTDP-L-rhamnose + 0.013745 dTTP + 0.0030965 FAD + 0.0030965 Fe2+ + 0.0030965 Fe3+ + 0.21909 L-glutamine + 0.21909 L-glutamate + 0.50987 Glycine + 0.0030965 Reduced glutathione + 0.13541 GTP + 35.5403 H2O + 0.079264 L-histidine + 0.2418 L-isoleucine + 0.0030965 potassium + 0.02504 KDO(2)-lipid IV(A) with laurate + 0.37539 L-leucine + 0.28544 L-lysine + 0.1278 L-methionine + 0.0030965 magnesium + 0.0030965 Mn2+ + 0.0030965 Menaquinone 8 + 0.0030965 NAD+ + 0.0030965 NADP+ + 0.010648 phosphatidylethanolamine (dioctadecanoyl, n-C18:0) + 0.010648 Phosphatidylethanolamine (14-methyl-hexadecanoyl, anteiso-C17) + 0.010648 Phosphatidylethanolamine (15-methyl-hexadecanoyl, iso-C17) + 0.010648 Phosphatidylglycerol (dioctadecanoyl, n-C18:0) + 0.010648 Phosphatidylglycerol (14-methyl-hexadecanoyl, anteiso-C17) + 0.010648 Phosphatidylglycerol (15-methyl-hexadecanoyl, iso-C17) + 0.15452 L-phenylalanine + 0.0030965 Protoheme + 0.18435 L-proline + Protein biosynthesis + 0.0030965 Putrescine + 0.0030965 Pyridoxal 5-phosphate + 0.0030965 Ubiquinone-8 + 0.0030965 Riboflavin + RNA transcription + 0.17946 L-serine + 0.0030965 Siroheme + 0.0030965 sulfate + 0.0030965 Spermidine + 0.0030965 5,6,7,8-Tetrahydrofolate + 0.0030965 Thiamine diphosphate + 0.21107 L-threonine + 0.047202 L-tryptophan + 0.12068 L-tyrosine + 0.025011 Undecaprenyl diphosphate + 0.090832 UTP + 0.35223 L-valine + 0.0030965 Zinc → 0.025011 Peptidoglycan polymer (n-1 subunits) + 40 ADP + 0.0030965 apoprotein + Produced biomass + 0.0030965 Cobinamide + 0.0030965 5,6-Dimethylbenzimidazole + 40 H+ + 39.9969 phosphate + 0.4846 Diphosphate  (cytoplasm)